# Nucleotide metabolism - Marinobacter sp. RI1
KEGG pathway mrx01232
Organism: Marinobacter sp. RI1 (Prokaryotes > Bacteria > other Gammaproteobacteria > Marinobacter)
Derived from the reference map by orthology, which does not show that the pathway is active here.
Only part of this genome's gene assignments is listed here.
Class: Pathway map

Guanine ribonucleotide biosynthesis, IMP => GDP,GTP (module M00050, complete in this genome)
(1) IMP => Xanthosine 5'-phosphate. IMP + NAD+ + H2O <=> Xanthosine 5'-phosphate + NADH + H+ (R01130, EC 1.1.1.205). Catalysed by IMP dehydrogenase: guaB (MspRI1_25090).
(2) Xanthosine 5'-phosphate => GMP. ATP + Xanthosine 5'-phosphate + Ammonia <=> AMP + Diphosphate + GMP (R01230, EC 6.3.5.2). Catalysed by GMP synthase (glutamine-hydrolysing): MspRI1_29950. Alternatively: ATP + Xanthosine 5'-phosphate + L-Glutamine + H2O <=> AMP + Diphosphate + GMP + L-Glutamate (R01231, EC 6.3.5.2). Catalysed by GMP synthase (glutamine-hydrolysing): MspRI1_29950.
(3) GMP <=> GDP. ATP + GMP <=> ADP + GDP (R00332, EC 2.7.4.8). Catalysed by guanylate kinase: gmk (MspRI1_00520).
(4) GDP <=> GTP. ATP + GDP <=> ADP + GTP (R00330, EC 2.7.4.6). Catalysed by nucleoside-diphosphate kinase: ndk (MspRI1_20800).

Pyrimidine deoxyribonucleotide biosynthesis, UDP => dTTP (module M00938, complete in this genome)
(1) UDP <=> dUDP. Reaction R02018.
(2) dUDP <=> dUTP. ATP + dUDP <=> ADP + dUTP (R02331, EC 2.7.4.6). Catalysed by nucleoside-diphosphate kinase: ndk.
(3) dUTP => dUMP. dUTP + H2O <=> dUMP + Diphosphate (R02100, EC 3.6.1.23). Catalysed by dUTP diphosphatase: dut (MspRI1_08470).
(4) dUMP => dTMP. dUMP + 5,10-Methylenetetrahydrofolate <=> Dihydrofolate + dTMP (R02101, EC 2.1.1.45). Catalysed by thymidylate synthase: thyA (MspRI1_32310).
(5) dTMP => dTDP. ATP + dTMP <=> ADP + dTDP (R02094, EC 2.7.4.9). Catalysed by dTMP kinase: tmk (MspRI1_26410).
(6) dTDP <=> dTTP. ATP + dTDP <=> ADP + dTTP (R02093, EC 2.7.4.6). Catalysed by nucleoside-diphosphate kinase: ndk.

Adenine ribonucleotide biosynthesis, IMP => ADP,ATP (module M00049, complete in this genome)
(1) IMP => N6-(1,2-Dicarboxyethyl)-AMP. Reaction R01135.
(2) N6-(1,2-Dicarboxyethyl)-AMP => AMP. N6-(1,2-Dicarboxyethyl)-AMP <=> Fumarate + AMP (R01083, EC 4.3.2.2). Catalysed by adenylosuccinate lyase: purB (MspRI1_25460).
(3) AMP <=> ADP. ATP + AMP <=> 2 ADP (R00127, EC 2.7.4.3). Catalysed by adenylate kinase: adk (MspRI1_30660).
(4) ADP <=> ATP. ATP + NDP <=> ADP + Nucleoside triphosphate (R00331, EC 2.7.4.6). Catalysed by nucleoside-diphosphate kinase: ndk.

Deoxyribonucleotide biosynthesis, ADP/GDP/CDP/UDP => dATP/dGTP/dCTP/dUTP (module M00053, partly present)
(1) ADP => dADP. Reaction R02017.
(2) dADP <=> dATP. ATP + dADP <=> ADP + dATP (R01137, EC 2.7.4.6). Catalysed by nucleoside-diphosphate kinase: ndk.
(3) New starting compound: GDP => dGDP. Reaction R02019.
(4) dGDP <=> dGTP. ATP + dGDP <=> ADP + dGTP (R01857, EC 2.7.4.6). Catalysed by nucleoside-diphosphate kinase: ndk.
(5) New starting compound: CDP => dCDP. Reaction R02024.
(6) dCDP <=> dCTP. ATP + dCDP <=> ADP + dCTP (R02326, EC 2.7.4.6). Catalysed by nucleoside-diphosphate kinase: ndk.
(7) New starting compound: UDP <=> dUDP. Reaction R02018.
(8) dUDP <=> dUTP. Reaction R02331 (ndk), as in step 2 of module M00938.

Adenine ribonucleotide degradation, AMP => Urate (module M00958, partly present)
(1) AMP => IMP. Reaction R00181.
(2) IMP => Inosine. IMP + H2O <=> Inosine + Orthophosphate (R01126, EC 3.1.3.5, 3.1.3.-). Catalysed by 5'/3'-nucleotidase: surE (MspRI1_19060); 5'-nucleotidase / UDP-sugar diphosphatase: nadN (MspRI1_01950); GMP/IMP 5'-nucleotidase: yrfG (MspRI1_06630).
(3) From the substrate of step 1: AMP => Adenosine. AMP + H2O <=> Adenosine + Orthophosphate (R00183, EC 3.1.3.5). Catalysed by 5'/3'-nucleotidase: surE; 5'-nucleotidase / UDP-sugar diphosphatase: nadN.
(4) Adenosine => Inosine. Adenosine + H2O <=> Inosine + Ammonia (R01560, EC 3.5.4.4). Catalysed by purine-nucleoside/S-methyl-5'-thioadenosine phosphorylase / adenosine deaminase: pgeF (MspRI1_32860).
(5) Inosine <=> Hypoxanthine. Inosine + Orthophosphate <=> Hypoxanthine + alpha-D-Ribose 1-phosphate (R01863, EC 2.4.2.1). Catalysed by purine-nucleoside/S-methyl-5'-thioadenosine phosphorylase / adenosine deaminase: pgeF.
(6) Hypoxanthine => Xanthine. Reaction R01768 or R01769.
(7) Xanthine => Urate. Reaction R02103 or R02107.

Pyrimidine ribonucleotide biosynthesis, UMP => UDP/UTP,CDP/CTP (module M00052, partly present)
(1) UMP <=> UDP. ATP + UMP <=> ADP + UDP (R00158, EC 2.7.4.22). Catalysed by uridylate kinase: pyrH (MspRI1_18000).
(2) UDP <=> UTP. ATP + UDP <=> ADP + UTP (R00156, EC 2.7.4.6). Catalysed by nucleoside-diphosphate kinase: ndk.
(3) UTP => CTP. Reaction R00571 or R00573.
(4) CTP <=> CDP. ATP + CDP <=> ADP + CTP (R00570, EC 2.7.4.6). Catalysed by nucleoside-diphosphate kinase: ndk.

Guanine ribonucleotide degradation, GMP => Urate (module M00959, partly present)
(1) GMP => Guanosine. GMP + H2O <=> Guanosine + Orthophosphate (R01227, EC 3.1.3.5, 3.1.3.-). Catalysed by 5'/3'-nucleotidase: surE; 5'-nucleotidase / UDP-sugar diphosphatase: nadN; GMP/IMP 5'-nucleotidase: yrfG.
(2) Guanosine <=> Guanine. Guanosine + Orthophosphate <=> Guanine + alpha-D-Ribose 1-phosphate (R02147, EC 2.4.2.1). Catalysed by purine-nucleoside/S-methyl-5'-thioadenosine phosphorylase / adenosine deaminase: pgeF.
(3) Guanine => Xanthine. Reaction R01676.
(4) Xanthine => Urate. Reaction R02103 or R02107.

Further reactions
- AMP => Adenine. AMP + H2O <=> Adenine + D-Ribose 5-phosphate (R00182, EC 3.2.2.4). Catalysed by pyrimidine/purine-5'-nucleotide nucleosidase: ppnN (MspRI1_07590).
- dGMP => Deoxyguanosine. dGMP + H2O <=> Deoxyguanosine + Orthophosphate (R01968, EC 3.1.3.5, 3.1.3.89). Catalysed by 5'/3'-nucleotidase: surE; 5'-deoxynucleotidase: yfbR (MspRI1_03480); 5'-nucleotidase / UDP-sugar diphosphatase: nadN.
- dGMP <=> dGDP. ATP + dGMP <=> ADP + dGDP (R02090, EC 2.7.4.8). Catalysed by guanylate kinase: gmk.
- CMP => Cytosine. CMP + H2O <=> Cytosine + D-Ribose 5-phosphate (R00510, EC 3.2.2.10). Catalysed by pyrimidine/purine-5'-nucleotide nucleosidase: ppnN.
- Uracil => UMP. UMP + Diphosphate <=> Uracil + 5-Phospho-alpha-D-ribose 1-diphosphate (R00966, EC 2.4.2.9). Catalysed by uracil phosphoribosyltransferase: upp (MspRI1_27580); pyrimidine operon attenuation protein / uracil phosphoribosyltransferase: pyrR (MspRI1_06530).
- UMP => Uridine. UMP + H2O <=> Uridine + Orthophosphate (R00963, EC 3.1.3.5). Catalysed by 5'/3'-nucleotidase: surE; 5'-nucleotidase / UDP-sugar diphosphatase: nadN.
- UMP => Uracil. UMP + H2O <=> Uracil + D-Ribose 5-phosphate (R12955, EC 3.2.2.10). Catalysed by pyrimidine/purine-5'-nucleotide nucleosidase: ppnN.
- CMP => Cytidine. CMP + H2O <=> Cytidine + Orthophosphate (R00511, EC 3.1.3.5). Catalysed by 5'/3'-nucleotidase: surE; 5'-nucleotidase / UDP-sugar diphosphatase: nadN.
- CMP <=> CDP. ATP + CMP <=> ADP + CDP (R00512, EC 2.7.4.25). Catalysed by CMP/dCMP kinase: cmk (MspRI1_19900).
- dUMP => dUDP. ATP + dUMP <=> ADP + dUDP (R02098, EC 2.7.4.9). Catalysed by dTMP kinase: tmk.
- dUMP => Deoxyuridine. dUMP + H2O <=> Deoxyuridine + Orthophosphate (R02102, EC 3.1.3.5, 3.1.3.89). Catalysed by 5'/3'-nucleotidase: surE; 5'-deoxynucleotidase: yfbR; 5'-nucleotidase / UDP-sugar diphosphatase: nadN.
- dCMP => Deoxycytidine. dCMP + H2O <=> Deoxycytidine + Orthophosphate (R01664, EC 3.1.3.5, 3.1.3.89). Catalysed by 5'/3'-nucleotidase: surE; 5'-deoxynucleotidase: yfbR; 5'-nucleotidase / UDP-sugar diphosphatase: nadN.
- dCMP <=> dCDP. ATP + dCMP <=> ADP + dCDP (R01665, EC 2.7.4.25). Catalysed by CMP/dCMP kinase: cmk.
- dCTP => dUTP. dCTP + H2O <=> dUTP + Ammonia (R02325, EC 3.5.4.13). Catalysed by dCTP deaminase: dcd (MspRI1_19210).
- dTMP => Thymidine. dTMP + H2O <=> Thymidine + Orthophosphate (R01569, EC 3.1.3.5, 3.1.3.89). Catalysed by 5'/3'-nucleotidase: surE; 5'-deoxynucleotidase: yfbR; 5'-nucleotidase / UDP-sugar diphosphatase: nadN.
- dTMP => Thymine. dTMP + H2O <=> Thymine + 2-Deoxy-D-ribose 1-phosphate (R12956, EC 3.2.2.10). Catalysed by pyrimidine/purine-5'-nucleotide nucleosidase: ppnN.
- dTTP => dTMP. dTTP + H2O <=> dTMP + Diphosphate (R11323, EC 3.6.1.9, 3.6.1.-). Catalysed by nucleoside triphosphate diphosphatase: mazG (MspRI1_30710); nucleoside triphosphate pyrophosphatase: yhdE (MspRI1_16240).
- Adenosine <=> Adenine. Adenosine + Orthophosphate <=> Adenine + alpha-D-Ribose 1-phosphate (R01561, EC 2.4.2.1). Catalysed by purine-nucleoside/S-methyl-5'-thioadenosine phosphorylase / adenosine deaminase: pgeF.
- Xanthosine 5'-phosphate => Xanthosine. Xanthosine 5'-phosphate + H2O <=> Xanthosine + Orthophosphate (R02719, EC 3.1.3.5). Catalysed by 5'/3'-nucleotidase: surE; 5'-nucleotidase / UDP-sugar diphosphatase: nadN.
- ATP => AMP. ATP + H2O <=> AMP + Diphosphate (R00087, EC 3.6.1.9). Catalysed by nucleoside triphosphate diphosphatase: mazG.
- GTP => GMP. GTP + H2O <=> GMP + Diphosphate (R00426, EC 3.6.1.9). Catalysed by nucleoside triphosphate diphosphatase: mazG.
- UTP => UMP. UTP + H2O <=> UMP + Diphosphate (R00662, EC 3.6.1.9, 3.6.1.-). Catalysed by nucleoside triphosphate diphosphatase: mazG; nucleoside triphosphate pyrophosphatase: yhdE.
- CTP => CMP. CTP + H2O <=> CMP + Diphosphate (R00515, EC 3.6.1.9, 3.6.1.-). Catalysed by nucleoside triphosphate diphosphatase: mazG; nucleoside triphosphate pyrophosphatase: yhdE.
- dIDP <=> dITP. ATP + dIDP <=> ADP + dITP (R03530, EC 2.7.4.6). Catalysed by nucleoside-diphosphate kinase: ndk.
- 2'-Deoxyinosine 5'-phosphate => Deoxyinosine. 2'-Deoxyinosine 5'-phosphate + H2O <=> Deoxyinosine + Orthophosphate (R12958, EC 3.1.3.5, 3.1.3.89). Catalysed by 5'/3'-nucleotidase: surE; 5'-deoxynucleotidase: yfbR; 5'-nucleotidase / UDP-sugar diphosphatase: nadN.
- IDP <=> ITP. ATP + IDP <=> ADP + ITP (R00722, EC 2.7.4.6). Catalysed by nucleoside-diphosphate kinase: ndk.
- dAMP <=> dADP. ATP + dAMP <=> ADP + dADP (R01547, EC 2.7.4.3). Catalysed by adenylate kinase: adk.
- dAMP => Deoxyadenosine. dAMP + H2O <=> Deoxyadenosine + Orthophosphate (R02088, EC 3.1.3.5, 3.1.3.89). Catalysed by 5'/3'-nucleotidase: surE; 5'-deoxynucleotidase: yfbR; 5'-nucleotidase / UDP-sugar diphosphatase: nadN.

Modules complete in this genome
- Adenine ribonucleotide biosynthesis, IMP => ADP,ATP (M00049)
- Guanine ribonucleotide biosynthesis, IMP => GDP,GTP (M00050)
- Pyrimidine deoxyribonucleotide biosynthesis, UDP => dTTP (M00938)
